beta-Alanine metabolism in Mycobacterium tuberculosis H37Rv
Subsystem of Published model iNJ661m, a genome-scale metabolic model of Mycobacterium tuberculosis H37Rv. It holds 1 reaction.
The model file names no subsystems; reactions are grouped by the subsystem or pathway that their identifiers have in BiGG, VMH, KEGG or MetaCyc, so a group may be only a fragment of its pathway.

1. B alanine pyruvate aminotransferase (APATr), EC 2.6.1.18
   beta-Alanine + Pyruvate <=> L-Alanine + Malonate-semialdehyde  (cytoplasm)